MGYG000318321.gff (ParkinsonLab/ChickenGIT_modeling): L-lactaldehyde degradation (anaerobic)
Organism: an organism or community that the file does not name
4 reactions and 2 genes.

- NAD + 1,2-Ethanediol <=> H+ + NADH + Glycolaldehyde in the cytosol. 1,2-Ethanediol:NAD+ oxidoreductase (EC 1.1.1.77), encoded by MGYG000318321_12_8713_6143 or MGYG000318321_5_103253_104419.
- NAD + 1,2-Propanediol <=> H+ + NADH + L-Lactaldehyde in the cytosol. Propane-1,2-diol:NAD+ oxidoreductase (EC 1.1.1.77), encoded by MGYG000318321_12_8713_6143 or MGYG000318321_5_103253_104419.
- NAD + (2S)-propane-1,2-diol <=> H+ + NADH + L-Lactaldehyde in the cytosol. (S)-Propane-1,2-diol:NAD+ oxidoreductase (EC 1.1.1.77), encoded by MGYG000318321_12_8713_6143 or MGYG000318321_5_103253_104419.
- NAD + (R)-1,2-Propanediol <=> H+ + NADH + D-Lactaldehyde in the cytosol. (R)-Propane-1,2-diol:NAD+ oxidoreductase (EC 1.1.1.77), encoded by MGYG000318321_12_8713_6143 or MGYG000318321_5_103253_104419.